One subsystem of Phenylobacterium-zucineum (paromita98/RECONSTRUCTION-OF-GENOME-SCALE-METABOLIC-MODEL), a genome-scale metabolic model of Phenylobacterium zucineum: 5 reactions and 1 gene.

- H+ + Coenzyme F420 + 5,10-Methylenetetrahydromethanopterin <=> Reduced coenzyme F420 + 5,10-Methenyltetrahydromethanopterin in the cytosol. 5,10-Methylenetetrahydromethanopterin:coenzyme-F420 oxidoreductase (EC 1.5.98.1), no gene assigned.
- H2O + 4--1-D-Ribitylamino-5-aminouracil + 2 S-Adenosyl-L-methionine + p-hydroxyphenylpyruvate => 2 H+ + NH3 + 2 L-Methionine + Oxalate + 2 5'-Deoxyadenosine + 7,8-didemethyl-8-hydroxy-5-deazariboflavin in the cytosol. 4-hydroxyphenylpyruvate:5-amino-6-(D-ribitylamino)uracil 4-hydroxybenzyltransferase (EC 2.5.1.147, 2.5.1.77, 4.3.1.32), encoded by NC_011144_1_2913058_2910869.
- 7,8-didemethyl-8-hydroxy-5-deazariboflavin + lactyl-(2)-diphospho-(5')-guanosine => H+ + GMP + 10-[(2S,3S,4R)-5-{[(1S)-1-carboxylatoethyl phosphonato]oxy}-2,3,4-trihydroxypentyl]-8-hydroxy- 2,4-dioxo-2H,3H,4H,10H-pyrimido[4,5-b]quinolin-3-ide in the cytosol. (2S)-lactyl-2-diphospho-5'-guanosine:7,8-didemethyl-8-hydroxy-5-deazariboflavin lactylphosphotransferase (EC 2.7.8.28), no gene assigned.
- 4--1-D-Ribitylamino-5-aminouracil + S-Adenosyl-L-methionine + L-Tyrosine => 2 H+ + L-Methionine + 5'-Deoxyadenosine + Iminoglycine + 1-({5-amino-5-[(4-hydroxyphenyl)methyl]-2,6-dioxo-1,2,5,6-tetrahydropyrimidin-4-yl}amino)-1-deoxy-D-ribitol in the cytosol. rxn42355_c0 (EC 2.5.1.147, 2.5.1.77, 4.3.1.32), encoded by NC_011144_1_2913058_2910869.
- S-Adenosyl-L-methionine + 1-({5-amino-5-[(4-hydroxyphenyl)methyl]-2,6-dioxo-1,2,5,6-tetrahydropyrimidin-4-yl}amino)-1-deoxy-D-ribitol => NH3 + L-Methionine + 5'-Deoxyadenosine + 7,8-didemethyl-8-hydroxy-5-deazariboflavin in the cytosol. rxn43368_c0 (EC 2.5.1.147, 2.5.1.77, 4.3.1.32), encoded by NC_011144_1_2913058_2910869.

Subsystem: 3PG-factor 420 biosynthesis